Unassigned in Escherichia coli B41
Subsystem of AGORA2 Escherichia coli B41, a genome-scale metabolic model of Escherichia coli B41, version 2.01. It holds 5 reactions and 8 genes.

reaction | equation | compartment | EC | gene rule | PMID
r0318i: Propanoate:CoA ligase (AMP-forming) irreversible | ATP + H+ + Propionate -> Propinol adenylate + Diphosphate | cytosol | - | WP_000078239.1 or ECB41_RS02420 | -
r0220: Propinol Adenylate:Coa Ligase (AMP-Forming) Ec:6.2.1.17 Ec:6.2.1.1 | Propinol adenylate + CoA <-> AMP + H+ + Propanoyl-CoA | cytosol | 6.2.1.17 | ECB41_RS02420 or WP_000078239.1 | -
r0339: ATP:(R)-Glycerate 3-Phosphotransferase Ec:2.7.1.31 | ATP + D-glycerate -> 3-Phospho-D-glycerate + ADP + H+ | cytosol | 2.7.1.31 | (WP_001333621.1 or ECB41_RS22915) or (WP_000789750.1 or ECB41_RS12940 or ECB41_RS16645) | -
r0422: Isocitrate:NADP+ Oxidoreductase (Decarboxylating) Ec:1.1.1.42 | Isocitrate + NADP+ <-> oxalatosuccinate(3-) + H+ + NADPH | cytosol | 1.1.1.42 | ECB41_RS19640 | -
r0082: Oxalosuccinate:NADP+ Oxidoreductase (Decarboxylating) Ec:1.1.1.42 | oxalatosuccinate(3-) + H+ -> 2-Oxoglutarate + CO2 | cytosol | 1.1.1.42 | ECB41_RS19640 | -

Genes: ECB41_RS19640, ECB41_RS02420, WP_000078239.1, WP_001333621.1, ECB41_RS22915, WP_000789750.1, ECB41_RS12940, ECB41_RS16645